One subsystem of IGbbb08_BG11_FBA_withMedia (igorshribeiro/dissertacao-ufma), a genome-scale metabolic model of an organism or community that the file does not name: 6 reactions and 6 genes.
The model file names no subsystems; reactions are grouped by the subsystem or pathway that their identifiers have in BiGG, VMH, KEGG or MetaCyc, so a group may be only a fragment of its pathway.

- GSH + Formaldehyde ⇌ S-(Hydroxymethyl)glutathione in the cytosol. S-(hydroxymethyl)glutathione synthase (EC 4.4.1.22), no gene assigned.
- NAD + S-(Hydroxymethyl)glutathione ⇌ NADH + H+ + S-Formylglutathione in the cytosol. S-(hydroxymethyl)glutathione dehydrogenase (EC 1.-.-.-, 1.1.1.284), encoded by gene_167.
- Coenzyme F420 + H2 → Reduced coenzyme F420 in the cytosol. Hydrogen:Coenzyme F420 oxidoreductase (EC 1.12.98.1), encoded by gene_1886.
- ATP + D-fructose-6-phosphate → ADP + H+ + D-fructose-1,6-bisphosphate in the cytosol. ATP:D-fructose-6-phosphate 1-phosphotransferase (EC 2.7.1.11), encoded by gene_553.
- H2O + D-fructose-1,6-bisphosphate → Phosphate + D-fructose-6-phosphate in the cytosol. D-Fructose-1,6-bisphosphate 1-phosphohydrolase (EC 3.1.3.11), encoded by gene_2258 or gene_3697.
- D-fructose-1,6-bisphosphate ⇌ Glycerone-phosphate + Glyceraldehyde3-phosphate in the cytosol. D-fructose-1,6-bisphosphate D-glyceraldehyde-3-phosphate-lyase (glycerone-phosphate-forming) (EC 4.1.2.13), encoded by gene_1355.

Subsystem: Methane metabolism